One subsystem of Path2Models BMID000000142545, a genome-scale metabolic model of Streptococcus pneumoniae serotype 3 (strain OXC141): 4 reactions and 4 genes.
The model assigns no subsystems; reactions are grouped by the KEGG pathway of their KEGG reaction, so a group may be only a fragment of its pathway. Arrows are two-way because the pipeline did not curate directions.

1. O3-acetyl-L-serine:hydrogen-sulfide 2-amino-2-carboxyethyltransferase, EC 2.5.1.47, 2.5.1.49, 2.5.1.65, 4.2.99.8
   acetate + L-cysteine zwitterion ⇌ O-acetyl-L-serine zwitterion + hydrogen sulfide  (intracellular)
   Genes: SPNOXC_19520
   KEGG R00897

2. acetyl-CoA:L-serine O-acetyltransferase, EC 2.3.1.30
   CoA + O-acetyl-L-serine zwitterion ⇌ acetyl-CoA(4-) + L-serine  (intracellular)
   Genes: SPNOXC_05400
   KEGG R00586

3. O4-succinyl-L-homoserine:hydrogen sulfide S-(3-amino-3-carboxypropyl)transferase, EC 2.5.1.-, 2.5.1.48, 4.2.99.9
   O-succinyl-L-homoserinate(1-) + hydrogen sulfide ⇌ homocysteine zwitterion + succinate(2-)  (intracellular)
   Genes: SPNOXC_13370
   KEGG R01288

4. Succinyl-CoA:L-homoserine O-succinyltransferase, EC 2.3.1.46
   CoA + O-succinyl-L-homoserinate(1-) ⇌ L-homoserine zwitterion + succinyl-CoA(5-)  (intracellular)
   Genes: SPNOXC_13850
   KEGG R01777

Subsystem: Sulfur metabolism